Vitamin B6 metabolism in Streptococcus pneumoniae serotype 14 (strain INV200)
Subsystem of Path2Models BMID000000142308, a genome-scale metabolic model of Streptococcus pneumoniae serotype 14 (strain INV200). It holds 8 reactions and 4 genes.
The model assigns no subsystems; reactions are grouped by the KEGG pathway of their KEGG reaction, so a group may be only a fragment of its pathway. Arrows are two-way because the pipeline did not curate directions.

reaction | equation | compartment | EC | gene rule | PMID
MNXR4534_i: ATP:pyridoxal 5'-phosphotransferase | H(+) + pyridoxamine 5'-phosphate(1-) + ADP <-> ATP + pyridoxaminium(1+) | intracellular | 2.7.1.35 | SPNINV200_14290 | -
MNXR3064_i: pyridoxamine-5'-phosphate phosphohydrolase | H2O + pyridoxamine 5'-phosphate(1-) <-> pyridoxaminium(1+) + phosphate | intracellular | 3.1.3.74 | SPNINV200_14290 | -
MNXR4539_i: ATP:pyridoxine 5'-phosphotransferase | H(+) + pyridoxine 5'-phosphate(2-) + ADP <-> ATP + pyridoxine | intracellular | 2.7.1.-, 2.7.1.35 | SPNINV200_14290 | -
MNXR4141_i: pyridoxine-5'-phosphate phosphohydrolase | H2O + pyridoxine 5'-phosphate(2-) <-> pyridoxine + phosphate | intracellular | 3.1.3.74 | SPNINV200_14290 | -
MNXR239_i: O-Phospho-4-hydroxy-L-threonine phospho-lyase (adding water) | H2O + 4-(phosphonooxy)-L-threonine <-> 4-hydroxy-L-threonine + phosphate | intracellular | 4.2.3.1 | SPNINV200_18790 | -
MNXR60414_i: Pyridoxal 5-phosphate synthase | H(+) + pyridoxal 5'-phosphate + 3 H2O + L-glutamate + phosphate <-> D-ribulose 5-phosphate(2-) + L-glutamine zwitterion + D-glyceraldehyde 3-phosphate | intracellular | 4.3.3.6 | SPNINV200_13110 or SPNINV200_13120 | -
MNXR4538_i: ATP:pyridoxal 5'-phosphotransferase | H(+) + pyridoxal 5'-phosphate + ADP <-> ATP + pyridoxal | intracellular | 2.7.1.35 | SPNINV200_14290 | -
MNXR4543_i: pyridoxal-5'-phosphate phosphohydrolase | pyridoxal + phosphate <-> pyridoxal 5'-phosphate + H2O | intracellular | 3.1.3.74 | SPNINV200_14290 | -